# Integrated stress response (ISR) signaling pathway - Mycoplasmoides gallisepticum NC95_13295-2-2P
KEGG pathway mgs04156
Organism: Mycoplasmoides gallisepticum NC95_13295-2-2P (Prokaryotes > Bacteria > Mycoplasmatota > Mycoplasmoides)
Projected from a reference pathway through KEGG orthologs, so not all of it need apply to this organism.
Class: Cellular Processes > Cell growth and death

Genes
  dnaK (HFMG95NCA_4122): molecular chaperone DnaK [K04043]
  groEL (HFMG95NCA_3577): 60 kDa chaperonin Cpn60 [K04077; EC 5.6.1.7]
